Cardiolipin Biosynthesis CL(i-12:0/18:2(9Z,11Z)/a-17:0/i-14:0)[rac] (PW625096)

Organism: Rattus norvegicus
Category: Metabolic
Propagated by homology from PW359351

Summary
Cardiolipin (CL) is an important component of the inner mitochondrial membrane where it constitutes about 20% of the total lipid composition. It is essential for the optimal function of numerous enzymes that are involved in mitochondrial energy metabolism (Wikipedia). Cardiolipin biosynthesis occurs mainly in the mitochondria, but there also exists an alternative synthesis route for CDP-diacylglycerol that takes place in the endoplasmic reticulum. This second route may supplement this pathway. All membrane-localized enzymes are coloured dark green in the image. First, dihydroxyacetone phosphate (or glycerone phosphate) from glycolysis is used by the cytosolic enzyme glycerol-3-phosphate dehydrogenase [NAD(+)] to synthesize sn-glycerol 3-phosphate. Second, the mitochondrial outer membrane enzyme glycerol-3-phosphate acyltransferase esterifies an acyl-group to the sn-1 position of sn-glycerol 3-phosphate to form 1-acyl-sn-glycerol 3-phosphate (lysophosphatidic acid or LPA). Third, the enzyme 1-acyl-sn-glycerol-3-phosphate acyltransferase converts LPA into phosphatidic acid (PA or 1,2-diacyl-sn-glycerol 3-phosphate) by esterifying an acyl-group to the sn-2 position of the glycerol backbone. PA is then transferred to the inner mitochondrial membrane to continue cardiolipin synthesis. Fourth, magnesium-dependent phosphatidate cytidylyltransferase catalyzes the conversion of PA into CDP-diacylglycerol. Fifth, CDP-diacylglycerol--glycerol-3-phosphate 3-phosphatidyltransferase synthesizes phosphatidylglycerophosphate (PGP). Sixth, phosphatidylglycerophosphatase and protein-tyrosine phosphatase dephosphorylates PGP to form phosphatidylglycerol (PG). Last, cardiolipin synthase catalyzes the synthesis of cardiolipin by transferring a phosphatidyl group from a second CDP-diacylglycerol to PG. It requires a divalent metal cation cofactor.

Reactions among these elements
1. Dihydroxyacetone phosphate + NADH => Glycerol 3-phosphate + NAD; enzyme: Glycerol-3-phosphate dehydrogenase [NAD(+)], cytoplasmic
2. Isododecanoyl-CoA + Glycerol 3-phosphate => Coenzyme A + LysoPA(i-12:0/0:0); enzyme: Glycerol-3-phosphate acyltransferase
3. LysoPA(i-12:0/0:0) + (9Z,11Z)-Octadecadienoyl-CoA => PA(i-12:0/18:2(9Z,11Z)) + Coenzyme A; enzyme: 1-Acyl-sn-glycerol-3-phosphate acyltransferase epsilon
4. Cytidine triphosphate + PA(i-12:0/18:2(9Z,11Z)) => Pyrophosphate + CDP-DG(i-12:0/18:2(9Z,11Z)); enzyme: Phosphatidate cytidylyltransferase 2
5. CDP-DG(i-12:0/18:2(9Z,11Z)) + Glycerol 3-phosphate => PGP(i-12:0/18:2(9Z,11Z)) + Cytidine monophosphate; enzyme: CDP-diacylglycerol--glycerol-3-phosphate 3-phosphatidyltransferase, mitochondrial

Proteins
Glycerol-3-phosphate dehydrogenase [NAD(+)], cytoplasmic (Gpd1, Q5I0F4); Phosphatidate cytidylyltransferase 2 (Cds2, Q91XU8); Phosphatidylglycerophosphatase and protein-tyrosine phosphatase 1 (Ptpmt1, P0C089); Glycerol-3-phosphate acyltransferase; 1-Acyl-sn-glycerol-3-phosphate acyltransferase epsilon; CDP-diacylglycerol--glycerol-3-phosphate 3-phosphatidyltransferase, mitochondrial; Cardiolipin synthase

Genes in the diagram
Gpd1l, Gpat2, Agpat3, Pgs1, Crls1

Metabolites
(9Z,11Z)-Octadecadienoyl-CoA; CDP-DG(a-17:0/i-14:0); CDP-DG(i-12:0/18:2(9Z,11Z)); Coenzyme A; Cytidine monophosphate; Cytidine triphosphate; Dihydroxyacetone phosphate; Glycerol 3-phosphate; Hydrogen Ion; Isododecanoyl-CoA; LysoPA(i-12:0/0:0); NAD; NADH; PA(i-12:0/18:2(9Z,11Z)); PG(16:0/16:0); PGP(i-12:0/18:2(9Z,11Z)); Phosphate; Pyrophosphate; Water